Bdellovibrio_bacteriovorus_HD100_SEED_model (yw595/SEED): Mevalonate Branch of Isoprenoid Biosynthesis
Organism: Bdellovibrio bacteriovorus HD100
6 reactions and 5 genes.

1. ATP:(R)-5-diphosphomevalonate carboxy-lyase (dehydrating), EC 4.1.1.33
   ATP + 5-diphosphomevalonate => ADP + Phosphate + CO2 + Isopentenyldiphosphate  (cytosol)
   Genes: peg.1482

2. Isopentenyl-diphosphate delta3-delta2-isomerase, EC 5.3.3.2
   Isopentenyldiphosphate <=> DMAPP  (cytosol)
   Genes: peg.1479

3. di-trans,poly-cis-Decaprenyl-diphosphate:isopentenyl-diphosphate, EC 2.5.1.31
   7 Isopentenyldiphosphate + trans,trans,cis-Geranylgeranyl diphosphate => 7 PPi + Bactoprenyl diphosphate  (cytosol)
   Genes: peg.3464

4. Farnesyl diphosphate:Isopentenyl diphosphate farnesyl transferase, EC 2.5.1.-
   Isopentenyldiphosphate + Farnesyldiphosphate => PPi + trans,trans,cis-Geranylgeranyl diphosphate  (cytosol)
   Genes: peg.3464

5. (R)-Mevalonate:NADP+ oxidoreductase (CoA acylating), EC 1.1.1.34
   2 NADPH + 2 H+ + HMG-CoA => 2 NADP + CoA + Mevalonic acid  (cytosol)
   Genes: peg.1480

6. ATP:(R)-mevalonate 5-phosphotransferase, EC 2.7.1.36
   ATP + Mevalonic acid <=> ADP + 5-phosphomevalonate  (cytosol)
   Genes: peg.1483

Genes: peg.1479, peg.3464, peg.1483, peg.1482, peg.1480